iXL608_Methylocystis bryophila (xinlia/GEM_iXL608): Cofactor and Prosthetic Group Biosynthesis
Organism: Methylocystis bryophila
100 reactions and 92 genes.
The model file names no subsystems; reactions are grouped by the subsystem or pathway that their identifiers have in BiGG, VMH, KEGG or MetaCyc, so a group may be only a fragment of its pathway.

reaction | equation | compartment | EC | gene rule | PMID
4-amino-4-deoxychorismate synthase | Chorismate + L-Glutamine → 4-amino-4-deoxychorismate + L-Glutamate | cytosol | 2.6.1.85 | DSM21852_38210 | -
4-aminobenzoate synthase | 4-amino-4-deoxychorismate → 4-Aminobenzoate + H+ + Pyruvate | cytosol | 4.1.3.38 | DSM21852_03480 | -
Dihydropteroate synthase | 6-hydroxymethyl-dihydropterin pyrophosphate + 4-Aminobenzoate → Dihydropteroate + Diphosphate | cytosol | 2.5.1.15 | DSM21852_15130 | -
Dihydrofolate synthase | Dihydropteroate + ATP + L-Glutamate → ADP + 7,8-Dihydrofolate + H+ + Phosphate | cytosol | 6.3.2.12, 6.3.2.17 | DSM21852_08130 | -
Dihydrofolate reductase | 7,8-Dihydrofolate + H+ + Nicotinamide adenine dinucleotide phosphate - reduced ⇌ Nicotinamide adenine dinucleotide phosphate + 5,6,7,8-Tetrahydrofolate | cytosol | 1.5.1.3 | DSM21852_06610 | -
1-deoxy-D-xylulose 5-phosphate synthase | Glyceraldehyde 3-phosphate + H+ + Pyruvate → CO2 + 1-deoxy-D-xylulose 5-phosphate | cytosol | 2.2.1.7 | DSM21852_30550 | -
1-deoxy-D-xylulose reductoisomerase | 1-deoxy-D-xylulose 5-phosphate + H+ + Nicotinamide adenine dinucleotide phosphate - reduced → 2-C-methyl-D-erythritol 4-phosphate + Nicotinamide adenine dinucleotide phosphate | cytosol | 1.1.1.267 | DSM21852_26200 | -
2-C-methyl-D-erythritol 4-phosphate cytidylyltransferase | 2-C-methyl-D-erythritol 4-phosphate + CTP + H+ → 4-(cytidine 5'-diphospho)-2-C-methyl-D-erythritol + Diphosphate | cytosol | 2.7.7.60 | DSM21852_27830 | -
4-(cytidine 5'-diphospho)-2-C-methyl-D-erythritol kinase | 4-(cytidine 5'-diphospho)-2-C-methyl-D-erythritol + ATP → 2-phospho-4-(cytidine 5'-diphospho)-2-C-methyl-D-erythritol + ADP + H+ | cytosol | 2.7.1.148 | DSM21852_15320 | -
2-C-methyl-D-erythritol 2,4-cyclodiphosphate synthase | 2-phospho-4-(cytidine 5'-diphospho)-2-C-methyl-D-erythritol → 2-C-methyl-D-erythritol 2,4-cyclodiphosphate + CMP | cytosol | 4.6.1.12 | DSM21852_27830 | -
Gamma-glutamylcysteine synthetase | ATP + L-Cysteine + L-Glutamate → Gamma-L-Glutamyl-L-cysteine + ADP + H+ + Phosphate | cytosol | 6.3.2.2 | DSM21852_15820 | -
Glutathione synthetase | ATP + Gamma-L-Glutamyl-L-cysteine + Glycine → ADP + Reduced glutathione + H+ + Phosphate | cytosol | 6.3.2.3 | DSM21852_05030 | -
Glutamyl-tRNA synthetase | TRNA (Glu) + ATP + L-Glutamate → L-Glutamyl-tRNA(Glu) + AMP + Diphosphate | cytosol | 6.1.1.17, 6.1.1.24 | DSM21852_09060 or DSM21852_11060 | -
O-Phospho-4-hydroxy-L-threonine:2-oxoglutarate aminotransferase | 2-Oxo-3-hydroxy-4-phosphobutanoate + L-Glutamate ⇌ 2-Oxoglutarate + O-Phospho-4-hydroxy-L-threonine | cytosol | 2.6.1.52 | DSM21852_02600 | -
4-Hydroxy-L-threonine synthase | O-Phospho-4-hydroxy-L-threonine + H2O → 4-Hydroxy-L-threonine + Phosphate | cytosol | 4.2.3.1 | DSM21852_28550 | -
Adenosylcobyric acid synthase (glutamine-hydrolysing) | Adenosyl cobyrinate diamide + 4 ATP + 4 L-Glutamine + 4 H2O → Adenosyl-cobyric acid + 4 ADP + 4 L-Glutamate + 4 H+ + 4 Phosphate | cytosol | 6.3.5.10 | DSM21852_34240 | -
8-amino-7-oxononanoate synthase | Pimeloyl-CoA + L-Alanine + H+ → 8-Amino-7-oxononanoate + CO2 + Coenzyme A | cytosol | 2.3.1.47 | DSM21852_07020 or DSM21852_15090 | -
Adenosylmethionine-8-amino-7-oxononanoate transaminase | 8-Amino-7-oxononanoate + S-Adenosyl-L-methionine → S-Adenosyl-4-methylthio-2-oxobutanoate + 7,8-Diaminononanoate | cytosol | 2.6.1.62 | DSM21852_15070 | -
Dethiobiotin synthase | ATP + CO2 + 7,8-Diaminononanoate → Dethiobiotin + ADP + 3 H+ + Phosphate | cytosol | 6.3.3.3 | DSM21852_15080 | -
8-amino-7-oxononanoate synthase | Pimeloyl-[acyl-carrier protein] + L-Alanine → 8-Amino-7-oxononanoate + Acyl carrier protein + CO2 | cytosol | 2.3.1.47 | DSM21852_07020 or DSM21852_15090 | -
L-aspartate oxidase | L-Aspartate + O2 → Iminoaspartate + Hydrogen peroxide + H+ | cytosol | 1.4.3.16 | DSM21852_22290 | -
Quinolinate synthase | Dihydroxyacetone phosphate + Iminoaspartate → 2 H2O + Phosphate + Quinolinate | cytosol | 2.5.1.72 | DSM21852_22310 | -
Nicotinate-nucleotide diphosphorylase (carboxylating) | Quinolinate + 2 H+ + 5-Phospho-alpha-D-ribose 1-diphosphate → CO2 + Nicotinate D-ribonucleotide + Diphosphate | cytosol | 2.4.2.19 | DSM21852_22280 | -
Nicotinic acid mononucleotide pyrophosphorylase | Nicotinate + ATP + H2O + 5-Phospho-alpha-D-ribose 1-diphosphate ⇌ ADP + Nicotinate D-ribonucleotide + Phosphate + Diphosphate | cytosol | 6.3.4.21 | DSM21852_38400 | -
Nicotinate-nucleotide dimethylbenzimidazole phosphoribosyltransferase | 5,6-Dimethylbenzimidazole + Nicotinate D-ribonucleotide → N1-(5-Phospho-alpha-D-ribosyl)-5,6-dimethylbenzimidazole + H+ + Nicotinate | cytosol | 2.4.2.21 | DSM21852_38160 | -
Cobinamide adenyltransferase | Cobinamide + ATP + H+ → Inorganic triphosphate + Adenosyl cobinamide | cytosol | 2.5.1.17 | DSM21852_35090 or DSM21852_37950 or DSM21852_39440 | -
Adenosyl cobinamide kinase | Adenosyl cobinamide + ATP → Adenosyl cobinamide phosphate + ADP + H+ | cytosol | 2.7.1.156 | DSM21852_39020 | -
Adenosyl cobinamide phosphate guanyltransferase | Adenosyl cobinamide phosphate + GTP + H+ → Adenosine-GDP-cobinamide + Diphosphate | cytosol | 2.7.7.62 | DSM21852_39020 | -
Adenosylcobalamin 5'-phosphate synthase | N1-(alpha-D-ribosyl)-5,6-dimethylbenzimidazole + Adenosine-GDP-cobinamide → Adenosylcobalamin + GMP + H+ | cytosol | 2.7.8.26 | DSM21852_14780 | -
Cob(I)alamin adenosyltransferase | Cob(I)alamin + ATP + H+ → Adenosylcobalamin + Inorganic triphosphate | cytosol | 2.5.1.17 | DSM21852_35090 or DSM21852_37950 or DSM21852_39440 | -
Cobalt precorrin 4 methyltransferase | Cobalt-precorrin 4 + S-Adenosyl-L-methionine → Cobalt-precorrin-5a + S-Adenosyl-L-homocysteine + H+ | cytosol | 2.1.1.271 | DSM21852_24340 | -
Cobalt precorrin 5a deacetylation | Cobalt-precorrin-5a + H2O → Acetaldehyde + Cobalt-precorrin-5b + H+ | cytosol | 3.7.1.12 | DSM21852_24330 | -
Cobalt precorrin 5b methyltransferase | Cobalt-precorrin-5b + S-Adenosyl-L-methionine → Cobalt-precorrin 6 + S-Adenosyl-L-homocysteine + H+ | cytosol | 2.1.1.195 | DSM21852_39010 | -
Precorrin-6A reductase | Cobalt-precorrin 6 + H+ + Nicotinamide adenine dinucleotide phosphate - reduced → Cobalt-dihydro-precorrin 6 + Nicotinamide adenine dinucleotide phosphate | cytosol | 1.3.1.54 | DSM21852_34230 | -
6-carboxy-5,6,7,8-tetrahydropterin synthase | 2-Amino-4-hydroxy-6-(erythro-1,2,3-trihydroxypropyl)dihydropteridine triphosphate + H2O → Acetaldehyde + 6-carboxy-5,6,7,8-tetrahydropterin + H+ + Inorganic triphosphate | cytosol | 4.1.2.50 | DSM21852_35930 | -
7-deaza-7-carboxyguanine synthase | 6-carboxy-5,6,7,8-tetrahydropterin + H+ → 7-deaza-7-carboxyguanine + Ammonium | cytosol | 4.3.99.3 | DSM21852_35940 | -
7-cyano-7-carbaguanine synthase | 7-deaza-7-carboxyguanine + ATP + Ammonium → 7-cyano-7-carbaguanine + ADP + H2O + H+ + Phosphate | cytosol | 6.3.4.20 | DSM21852_04880 | -
7-cyano-7-deazaguanine reductase | 3 H+ + 2 Nicotinamide adenine dinucleotide phosphate - reduced + 7-cyano-7-carbaguanine → 7-aminomethyl-7-deazaguanine + 2 Nicotinamide adenine dinucleotide phosphate | cytosol | 1.7.1.13 | DSM21852_35100 | -
3,4-Dihydroxy-2-butanone-4-phosphate synthase | D-Ribulose 5-phosphate → 3,4-dihydroxy-2-butanone 4-phosphate + Formate + H+ | cytosol | 4.1.99.12 | DSM21852_35350 or DSM21852_37060 | -
Riboflavin synthase | 4-(1-D-Ribitylamino)-5-aminouracil + 3,4-dihydroxy-2-butanone 4-phosphate → 6,7-Dimethyl-8-(1-D-ribityl)lumazine + 2 H2O + Phosphate | cytosol | 2.5.1.78, 2.5.1.9 | DSM21852_21700 | -
Riboflavin synthase | 2 6,7-Dimethyl-8-(1-D-ribityl)lumazine → 4-(1-D-Ribitylamino)-5-aminouracil + Riboflavin C17H20N4O6 | cytosol | 2.5.1.9 | DSM21852_24790 | -
Riboflavin kinase | Riboflavin C17H20N4O6 + ATP → ADP + FMN + H+ | cytosol | 2.7.1.26 | DSM21852_18040 | -
FMN reductase | FMN + H+ + Nicotinamide adenine dinucleotide phosphate - reduced → Reduced FMN + Nicotinamide adenine dinucleotide phosphate | cytosol | 1.5.1.-, 1.5.1.38, 1.5.1.39 | DSM21852_37050 | -
1-hydroxy-2-methyl-2-(E)-butenyl 4-diphosphate reductase (dmpp) | 1-hydroxy-2-methyl-2-(E)-butenyl 4-diphosphate + H+ + Nicotinamide adenine dinucleotide - reduced → Dimethylallyl diphosphate + H2O + Nicotinamide adenine dinucleotide | cytosol | 1.17.1.2 | DSM21852_38660 | -
Dimethylallyltranstransferase | Dimethylallyl diphosphate + Isopentenyl diphosphate → Geranyl diphosphate + Diphosphate | cytosol | 2.5.1.1 | DSM21852_34490 | -
Geranyltranstransferase | Geranyl diphosphate + Isopentenyl diphosphate → Farnesyl diphosphate + Diphosphate | cytosol | 2.5.1.10 | DSM21852_34490 | -
Heme O synthase | Farnesyl diphosphate + H2O + Protoheme C34H30FeN4O4 → Heme O C49H56FeN4O5 + Diphosphate | cytosol | 2.5.1.- | DSM21852_28570 | -
Heme A synthase | Heme O C49H56FeN4O5 + H2O → Heme A C49H55FeN4O6 + 4 H+ | cytosol | 1.3 | DSM21852_09080 | -
Octaprenyl pyrophosphate synthase | Farnesyl diphosphate + 5 Isopentenyl diphosphate → All-trans-Octaprenyl diphosphate + 5 Diphosphate | cytosol | 2.5.1.90 | DSM21852_00710 | -
Hydroxybenzoate octaprenyltransferase | 4-Hydroxybenzoate + All-trans-Octaprenyl diphosphate → 3-Octaprenyl-4-hydroxybenzoate + Diphosphate | cytosol | 2.5.1.39 | - | -
Undecaprenyl diphosphate synthase | Farnesyl diphosphate + 8 Isopentenyl diphosphate → 8 Diphosphate + Undecaprenyl diphosphate | cytosol | 2.5.1.31 | DSM21852_26180 | -
3-Dimethylubiquinonol 3-methyltransferase | 2-Octaprenyl-3-methyl-5-hydroxy-6-methoxy-1,4-benzoquinol + S-Adenosyl-L-methionine → S-Adenosyl-L-homocysteine + H+ + Ubiquinol-8 | cytosol | 2.1.1.64 | DSM21852_19700 | -
Dephospho-CoA kinase | ATP + Dephospho-CoA → ADP + Coenzyme A + H+ | cytosol | 2.7.1.24 | DSM21852_05660 | -
Glutamate-1-semialdehyde aminotransferase | L-Glutamate 1-semialdehyde → 5-Amino-4-oxopentanoate | cytosol | 5.4.3.8 | DSM21852_17900 | -
Porphobilinogen synthase | 2 5-Amino-4-oxopentanoate → 2 H2O + H+ + Porphobilinogen | cytosol | 4.2.1.24 | DSM21852_21100 | -
Hydroxymethylbilane synthase | 4 Porphobilinogen + H2O → Hydroxymethylbilane + 4 Ammonium | cytosol | 2.5.1.61, 4.3.1.8 | DSM21852_38320 | -
Uroporphyrinogen-III synthase | Hydroxymethylbilane → H2O + Uroporphyrinogen III | cytosol | 4.2.1.75 | DSM21852_38310 | -
Uroporphyrinogen methyltransferase | Uroporphyrinogen III + 2 S-Adenosyl-L-methionine → 2 S-Adenosyl-L-homocysteine + Dihydrosirohydrochlorin + H+ | cytosol | 2.1.1.107 | DSM21852_03650 | -
Sirohydrochlorin dehydrogenase (NAD) | Dihydrosirohydrochlorin + Nicotinamide adenine dinucleotide → Sirohydrochlorin + H+ + Nicotinamide adenine dinucleotide - reduced | cytosol | 1.3.1.76 | DSM21852_03650 | -
Sirohydrochlorin ferrochelatase | Fe2+ + Sirohydrochlorin → Siroheme + 3 H+ | cytosol | 4.99.1.4 | DSM21852_03650 | -
Uroporphyrinogen decarboxylase (uroporphyrinogen III) | 4 H+ + Uroporphyrinogen III → 4 CO2 + Coproporphyrinogen III | cytosol | 4.1.1.37 | DSM21852_05640 | -
Oxygen Independent coproporphyrinogen-III oxidase | Coproporphyrinogen III + 2 S-Adenosyl-L-methionine → Protoporphyrinogen IX + 2 CO2 + 2 5'-Deoxyadenosine + 2 L-Methionine | cytosol | 1.3.98.3, 1.3.99.22 | DSM21852_33980 | -
Protoporphyrinogen oxidase (aerobic) | 1.5 O2 + Protoporphyrinogen IX → 3 H2O + Protoporphyrin | cytosol | 1.3.3.4 | DSM21852_05630 | -
Ferrochelatase | Fe2+ + Protoporphyrin → Protoheme C34H30FeN4O4 + 2 H+ | cytosol | 4.99.1.1 | DSM21852_13620 | -
Coproporphyrinogen oxidase (O2 required) | Coproporphyrinogen III + 2 H+ + O2 → 2 CO2 + 2 H2O + Protoporphyrinogen IX | cytosol | 1.3.3.3 | - | -
Glutathione oxidoreductase | Oxidized glutathione + H+ + Nicotinamide adenine dinucleotide phosphate - reduced → 2 Reduced glutathione + Nicotinamide adenine dinucleotide phosphate | cytosol | 1.8.1.7 | DSM21852_08810 | -
GTP cyclohydrolase II (25drapp) | GTP + 3 H2O → 2,5-Diamino-6-(ribosylamino)-4-(3H)-pyrimidinone 5'-phosphate + Formate + 2 H+ + Diphosphate | cytosol | 3.5.4.25 | DSM21852_35350 or DSM21852_37060 or DSM21852_37470 | -
Diaminohydroxyphosphoribosylaminopryrimidine deaminase (25drapp) | 2,5-Diamino-6-(ribosylamino)-4-(3H)-pyrimidinone 5'-phosphate + H2O + H+ → 5-Amino-6-(5'-phosphoribosylamino)uracil + Ammonium | cytosol | 3.5.4.26 | DSM21852_03370 or DSM21852_24800 | -
5-amino-6-(5-phosphoribosylamino)uracil reductase | 5-Amino-6-(5'-phosphoribosylamino)uracil + H+ + Nicotinamide adenine dinucleotide phosphate - reduced → 5-Amino-6-(5'-phosphoribitylamino)uracil + Nicotinamide adenine dinucleotide phosphate | cytosol | 1.1.1.193 | DSM21852_03370 or DSM21852_24800 | -
Pyrimidine phosphatase | 5-Amino-6-(5'-phosphoribitylamino)uracil + H2O → 4-(1-D-Ribitylamino)-5-aminouracil + Phosphate | cytosol | 3.1.3.-, 3.1.3.104 | - | -
GTP diphosphokinase | ATP + GTP → AMP + Guanosine 3'-diphosphate 5'-triphosphate + H+ | cytosol | 2.7.6.5 | DSM21852_10490 or DSM21852_29190 | -
Hydroxymethylpyrimidine kinase (ATP) | 4-Amino-5-hydroxymethyl-2-methylpyrimidine + ATP → 4-Amino-2-methyl-5-phosphomethylpyrimidine + ADP + H+ | cytosol | 2.7.1.49 | DSM21852_12100 | -
6-hydroxymethyl-dihydropterin pyrophosphokinase | 6-hydroxymethyl dihydropterin + ATP → 6-hydroxymethyl-dihydropterin pyrophosphate + AMP + H+ | cytosol | 2.7.6.3 | DSM21852_15140 | -
3-methyl-2-oxobutanoate hydroxymethyltransferase | 3-Methyl-2-oxobutanoate + H2O + 5,10-Methylenetetrahydrofolate → 2-Dehydropantoate + 5,6,7,8-Tetrahydrofolate | cytosol | 2.1.2.11 | DSM21852_13630 | -
2-dehydropantoate 2-reductase | 2-Dehydropantoate + H+ + Nicotinamide adenine dinucleotide phosphate - reduced ⇌ (R)-Pantoate + Nicotinamide adenine dinucleotide phosphate | cytosol | 1.1.1.169 | DSM21852_27470 or DSM21852_36350 | -
NAD kinase | ATP + Nicotinamide adenine dinucleotide → ADP + H+ + Nicotinamide adenine dinucleotide phosphate | cytosol | 2.7.1.23 | DSM21852_34120 | -
Nicotinamide-nucleotide adenylyltransferase | NMN + ATP + H+ ⇌ Nicotinamide adenine dinucleotide + Diphosphate | cytosol | 2.7.7.1, 2.7.7.18 | DSM21852_35170 | -
Nicotinamide-nucleotide amidase | H2O + NMN → Ammonium + Nicotinate D-ribonucleotide | cytosol | 3.5.1.42 | DSM21852_24810 | -
Nicotinamidase | Nicotinamide + H2O → Nicotinate + Ammonium | cytosol | 3.5.1.19 | DSM21852_38420 | -
3-Oxo-glutaryl-[ACP] methyl ester dehydratase | 3-Hydroxyglutaryl-[acyl-carrier protein] methyl ester → Enoylglutaryl-[acyl-carrier protein] methyl ester + H2O | cytosol | 4.2.1.59 | DSM21852_26240 | -
Enoylglutaryl-[ACP] methyl ester reductase | Enoylglutaryl-[acyl-carrier protein] methyl ester + H+ + Nicotinamide adenine dinucleotide phosphate - reduced → Glutaryl-[acyl-carrier protein] methyl ester + Nicotinamide adenine dinucleotide phosphate | cytosol | 1.3.1.10 | DSM21852_10260 or DSM21852_40650 | -
2-octaprenyl-6-hydroxyphenol methylase | 2-Octaprenyl-6-hydroxyphenol + S-Adenosyl-L-methionine → 2-Octaprenyl-6-methoxyphenol + S-Adenosyl-L-homocysteine + H+ | cytosol | 2.1.1.222 | - | -
2-octaprenyl-6-methoxyphenol hydroxylase | 2-Octaprenyl-6-methoxyphenol + 0.5 O2 → 2-Octaprenyl-6-methoxy-1,4-benzoquinol | cytosol | - | DSM21852_13310 | -
2-Octaprenyl-6-methoxy-benzoquinol methylase | 2-Octaprenyl-6-methoxy-1,4-benzoquinol + S-Adenosyl-L-methionine → 2-Octaprenyl-3-methyl-6-methoxy- 1,4-benzoquinol + S-Adenosyl-L-homocysteine + H+ | cytosol | 2.1.1.201 | DSM21852_31200 | -
3-Oxo-pimeloyl-[ACP] methyl ester dehydratase | 3-Hydroxypimeloyl-[acyl-carrier protein] methyl ester → Enoylpimeloyl-[acyl-carrier protein] methyl ester + H2O | cytosol | 4.2.1.59 | DSM21852_26240 | -
Enoylpimeloyl-[ACP] methyl ester reductase | Enoylpimeloyl-[acyl-carrier protein] methyl ester + H+ + Nicotinamide adenine dinucleotide phosphate - reduced → Pimeloyl-[acyl-carrier protein] methyl ester + Nicotinamide adenine dinucleotide phosphate | cytosol | 1.3.1.10 | DSM21852_10260 or DSM21852_40650 | -
Pyridoxine 5'-phosphate oxidase | Pyridoxine 5'-phosphate + O2 → Pyridoxal 5'-phosphate + Hydrogen peroxide | cytosol | 1.4.3.5 | DSM21852_22370 | -
Pantothenate kinase | ATP + (R)-Pantothenate → D-4'-Phosphopantothenate + ADP + H+ | cytosol | 2.7.1.33 | DSM21852_30820 | -
Phosphopantothenate-cysteine ligase | D-4'-Phosphopantothenate + CTP + L-Cysteine → N-((R)-4-Phosphopantothenoyl)-L-cysteine + CMP + H+ + Diphosphate | cytosol | 6.3.2.5 | DSM21852_40500 | -
Phosphopantothenoylcysteine decarboxylase | N-((R)-4-Phosphopantothenoyl)-L-cysteine + H+ → CO2 + Pantetheine 4'-phosphate | cytosol | 4.1.1.36 | DSM21852_40500 | -
Guanosine-3',5'-bis(diphosphate) 3'-diphosphatase | H2O + Guanosine 3',5'-bis(diphosphate) ⇌ GDP + Diphosphate | cytosol | 3.1.7.2 | DSM21852_10490 or DSM21852_29190 | -
Pyridoxamine 5'-phosphate oxidase | Pyridoxamine 5'-phosphate + H2O + O2 → Hydrogen peroxide + Ammonium + Pyridoxal 5'-phosphate | cytosol | 1.4.3.5 | DSM21852_22370 | -
Thiamine-phosphate diphosphorylase | 4-Methyl-5-(2-phosphoethyl)-thiazole + 2-Methyl-4-amino-5-hydroxymethylpyrimidine diphosphate + H+ → Diphosphate + Thiamin monophosphate | cytosol | 2.5.1.3 | DSM21852_12120 or DSM21852_38770 | -
Thiamine-phosphate kinase | Thiamin monophosphate + ATP → ADP + Thiamine diphosphate | cytosol | 2.7.4.16 | DSM21852_21740 | -
Formaldehyde dehydrogenase | Hydroxymethylglutathione + Nicotinamide adenine dinucleotide → S-Formylglutathione + H+ + Nicotinamide adenine dinucleotide - reduced | cytosol | 1.1.1.284 | DSM21852_28140 | -
1-hydroxy-2-methyl-2-(E)-butenyl 4-diphosphate reductase (ipdp) | H+ + 1-hydroxy-2-methyl-2-(E)-butenyl 4-diphosphate + Nicotinamide adenine dinucleotide - reduced → H2O + Isopentenyl diphosphate + Nicotinamide adenine dinucleotide | cytosol | 1.17.1.2 | - | -
Molybdenum cofactor synthase | Molybdate + Adenylated molybdopterin + 2 H+ → Copper + Molybdenum cofactor + AMP + H2O | cytosol | - | DSM21852_39150 | -
Molybdopterin synthase | 2 MoaD Protein with thiocarboxylate + Cyclic pyranopterin monophosphate + Copper → 2 MoaD Protein with carboxylate + 5 H+ + Molybdopterin | cytosol | - | DSM21852_06370 | -
Molybdopterin adenylyltransferase | Molybdopterin + ATP + H+ → Adenylated molybdopterin + Diphosphate | cytosol | 2.7.7.75 | DSM21852_03240 | -
Molybdopterin guanine dinucleotide synthase | GTP + H+ + Molybdenum cofactor → Molybdopterin guanine dinucleotide + Diphosphate | cytosol | - | DSM21852_22980 | -